Pathway: Carbon fixation in photosynthetic organisms - Acidithiobacillus sp. M4-SHS-6
KEGG pathway acms00710
Organism: Acidithiobacillus sp. M4-SHS-6 (Prokaryotes > Bacteria > other Pseudomonadota > Acidithiobacillus)
The steps and any description are KEGG's general ones. This genome's genes are matched to them by orthology.
Only part of this genome's gene assignments is listed here.
Class: Metabolism > Energy metabolism

Reductive pentose phosphate cycle (Calvin cycle) (module M00165, partly present):
1) CO2 + D-Ribulose 1,5-bisphosphate => 3-Phospho-D-glycerate. D-Ribulose 1,5-bisphosphate + CO2 + H2O <=> 2 3-Phospho-D-glycerate (R00024, EC 4.1.1.39). Catalysed by ribulose-bisphosphate carboxylase small chain: ACJU26_06095.
2) 3-Phospho-D-glycerate => 3-Phospho-D-glyceroyl phosphate. Reaction R01512.
3) 3-Phospho-D-glyceroyl phosphate => D-Glyceraldehyde 3-phosphate. D-Glyceraldehyde 3-phosphate + Orthophosphate + NAD+ <=> 3-Phospho-D-glyceroyl phosphate + NADH + H+ (R01061, EC 1.2.1.12). Catalysed by glyceraldehyde 3-phosphate dehydrogenase (phosphorylating): gap (ACJU26_00745), gap (ACJU26_07480).
4) D-Glyceraldehyde 3-phosphate <=> Glycerone phosphate (R01015, EC 5.3.1.1). Catalysed by triosephosphate isomerase (TIM): tpiA (ACJU26_02315).
5) D-Glyceraldehyde 3-phosphate + Glycerone phosphate => D-Fructose 1,6-bisphosphate. Reaction R01068.
6) D-Fructose 1,6-bisphosphate => D-Fructose 6-phosphate. D-Fructose 1,6-bisphosphate + H2O <=> D-Fructose 6-phosphate + Orthophosphate (R00762, EC 3.1.3.11). Catalysed by fructose-1,6-bisphosphatase II: glpX (ACJU26_00755).
7) D-Fructose 6-phosphate + D-Glyceraldehyde 3-phosphate <=> D-Erythrose 4-phosphate + D-Xylulose 5-phosphate (R01067, EC 2.2.1.1). Catalysed by transketolase: tkt (ACJU26_00750).
8) D-Erythrose 4-phosphate + Glycerone phosphate => Sedoheptulose 1,7-bisphosphate. Reaction R01829.
9) From the product of step 7: D-Erythrose 4-phosphate + D-Fructose 6-phosphate => Sedoheptulose 7-phosphate + D-Glyceraldehyde 3-phosphate. Sedoheptulose 7-phosphate + D-Glyceraldehyde 3-phosphate <=> D-Erythrose 4-phosphate + D-Fructose 6-phosphate (R08575, EC 2.2.1.2). Catalysed by transaldolase: tal (ACJU26_01955).
10) From the product of step 8: Sedoheptulose 1,7-bisphosphate => Sedoheptulose 7-phosphate. Reaction R01845.
11) Sedoheptulose 7-phosphate + D-Glyceraldehyde 3-phosphate <=> D-Ribose 5-phosphate + D-Xylulose 5-phosphate (R01641, EC 2.2.1.1). Catalysed by transketolase: tkt.
12) D-Ribose 5-phosphate <=> D-Ribulose 5-phosphate (R01056, EC 5.3.1.6). Catalysed by ribose 5-phosphate isomerase A: rpiA (ACJU26_02890).
13) From the product of step 11: D-Xylulose 5-phosphate => D-Ribulose 5-phosphate. Reaction R01529.
14) D-Ribulose 5-phosphate => D-Ribulose 1,5-bisphosphate. Reaction R01523.

Further reactions:
Phosphoenolpyruvate => Oxaloacetate. Orthophosphate + Oxaloacetate <=> H2O + Phosphoenolpyruvate + CO2 (R00345, EC 4.1.1.31). Catalysed by phosphoenolpyruvate carboxylase: ppc (ACJU26_07640).
